Transport in an organism or community that the file does not name
Subsystem of P2_C4 (Mvgnu/glyclact), a genome-scale metabolic model of an organism or community that the file does not name. It holds 142 reactions and 112 genes.
The model file names no subsystems; reactions are grouped by the subsystem or pathway that their identifiers have in BiGG, VMH, KEGG or MetaCyc, so a group may be only a fragment of its pathway.

1. 2  hydroxymethyl phenol transport inout via proton symport
   2 Hydroxymethyl phenol [extracellular space] + H+ [extracellular space] <=> 2 Hydroxymethyl phenol [cytosol] + H+ [cytosol]

2. MNXR68734
   4-Hydroxy-benzyl alcohol [extracellular space] <=> 4-Hydroxy-benzyl alcohol [cytosol]

3. 4-hydroxy-L-threonine transport
   4-Hydroxy-L-threonine [extracellular space] <=> 4-Hydroxy-L-threonine [periplasm]
   Genes: FAMNLECB_00111 or FAMNLECB_00782 or FAMNLECB_01524 or FAMNLECB_02944

4. N-Acetyl-D-glucosamine transport via PEP:Pyr PTS
   N-Acetyl-D-glucosamine [extracellular space] + Phosphoenolpyruvate [cytosol] => N-Acetyl-D-glucosamine 6-phosphate [cytosol] + Pyruvate [cytosol]
   Genes: FAMNLECB_00600 or (FAMNLECB_02275 and FAMNLECB_03998)

5. Galactose transport via PTS
   D-Galactose [extracellular space] + Phosphoenolpyruvate [cytosol] <=> D-Galactose 6-phosphate [cytosol] + Pyruvate [cytosol]
   Genes: FAMNLECB_01748

6. Lactose transport via PEP:Pyr PTS
   Lactose [extracellular space] + Phosphoenolpyruvate [cytosol] <=> Lactose-6-phosphate [cytosol] + Pyruvate [cytosol]
   Genes: FAMNLECB_01748

7. Dipeptide transport via ABC system ala-gln
   Ala-Gln [extracellular space] + ATP [cytosol] + H2O [cytosol] => ADP [cytosol] + Ala-Gln [cytosol] + H+ [cytosol] + Phosphate [cytosol]
   Genes: FAMNLECB_03643

8. Dipeptide transport via ABC system ala-gly
   L-alanylglycine [extracellular space] + ATP [cytosol] + H2O [cytosol] => ADP [cytosol] + L-alanylglycine [cytosol] + H+ [cytosol] + Phosphate [cytosol]
   Genes: FAMNLECB_03643

9. Dipeptide transport via ABC system ala-his
   Ala-His [extracellular space] + ATP [cytosol] + H2O [cytosol] => ADP [cytosol] + Ala-His [cytosol] + H+ [cytosol] + Phosphate [cytosol]
   Genes: FAMNLECB_03643

10. Dipeptide transport via ABC system ala-leu
   Ala-Leu [extracellular space] + ATP [cytosol] + H2O [cytosol] => ADP [cytosol] + Ala-Leu [cytosol] + H+ [cytosol] + Phosphate [cytosol]
   Genes: FAMNLECB_03643

11. Dipeptide transport via ABC system ala-thr
   Ala-L-Thr-L [extracellular space] + ATP [cytosol] + H2O [cytosol] => ADP [cytosol] + Ala-L-Thr-L [cytosol] + H+ [cytosol] + Phosphate [cytosol]
   Genes: FAMNLECB_03643

12. L-alanine transport via ABC system
   L-Alanine [extracellular space] + ATP [cytosol] + H2O [cytosol] => ADP [cytosol] + L-Alanine [cytosol] + H+ [cytosol] + Phosphate [cytosol]
   Genes: FAMNLECB_00043 or FAMNLECB_01488

13. Arbutin transport via PEPPyr PTS
   Arbutin [extracellular space] + Phosphoenolpyruvate [cytosol] => Arbutin 6-phosphate [cytosol] + Pyruvate [cytosol]
   Genes: FAMNLECB_02275 and FAMNLECB_03998

14. L-arabinose transport via ABC system, EC 3.6.3.17
   L-Arabinose [extracellular space] + ATP [cytosol] + H2O [cytosol] => ADP [cytosol] + L-Arabinose [cytosol] + H+ [cytosol] + Phosphate [cytosol]
   Genes: FAMNLECB_03846 and FAMNLECB_03847

15. L-arabinose transport via proton symport
   L-Arabinose [extracellular space] + H+ [extracellular space] => L-Arabinose [cytosol] + H+ [cytosol]
   Genes: FAMNLECB_01037 or FAMNLECB_02068

16. L-ascorbate transport via PEP:Pyr PTS
   L-Ascorbate [extracellular space] + Phosphoenolpyruvate [cytosol] => L-ascorbate-6-phosphate [cytosol] + Pyruvate [cytosol]
   Genes: FAMNLECB_02886 and FAMNLECB_02887

17. L-aspartate transport via ABC system, EC 3.6.3.21
   L-Aspartate [extracellular space] + ATP [cytosol] + H2O [cytosol] => ADP [cytosol] + L-Aspartate [cytosol] + H+ [cytosol] + Phosphate [cytosol]
   Genes: FAMNLECB_00043 or FAMNLECB_01488 or (FAMNLECB_00041 and FAMNLECB_00043)

18. Calcium efflux  via ABC system, EC 3.6.3.8
   ATP [cytosol] + Calcium [cytosol] + H2O [cytosol] => ADP [cytosol] + Calcium [extracellular space] + H+ [cytosol] + Phosphate [cytosol]
   Genes: FAMNLECB_00565

19. Choline transport via ABC system
   ATP [cytosol] + Choline [extracellular space] + H2O [cytosol] => ADP [cytosol] + Choline [cytosol] + H+ [cytosol] + Phosphate [cytosol]
   Genes: FAMNLECB_00617 or FAMNLECB_01916

20. Choline sulfate transport in via ABC system
   ATP [cytosol] + Choline sulfate [extracellular space] + H2O [cytosol] => ADP [cytosol] + Choline sulfate [cytosol] + H+ [cytosol] + Phosphate [cytosol]
   Genes: FAMNLECB_01916

21. Cobalt transport via ABC system
   ATP [cytosol] + Co2+ [extracellular space] + H2O [cytosol] => ADP [cytosol] + Co2+ [cytosol] + H+ [cytosol] + Phosphate [cytosol]
   Genes: FAMNLECB_00244

22. L-carnitine transport via ABC system
   ATP [cytosol] + L-Carnitine [extracellular space] + H2O [cytosol] => ADP [cytosol] + L-Carnitine [cytosol] + H+ [cytosol] + Phosphate [cytosol]
   Genes: FAMNLECB_01916

23. L-cysteine transport via ABC system, EC 3.6.3.21
   ATP [cytosol] + L-Cysteine [extracellular space] + H2O [cytosol] => ADP [cytosol] + L-Cysteine [cytosol] + H+ [cytosol] + Phosphate [cytosol]
   Genes: FAMNLECB_00043 or FAMNLECB_01488 or (FAMNLECB_00041 and FAMNLECB_00042)

24. Dodecanoate transport via proton symport
   Dodecanoate (n-C12:0) [periplasm] + H+ [periplasm] => Dodecanoate (n-C12:0) [cytosol] + H+ [cytosol]
   Genes: FAMNLECB_02844

25. Dipeptide transport via ABC system  ala asp
   Ala L asp L [extracellular space] + ATP [cytosol] + H2O [cytosol] => ADP [cytosol] + Ala L asp L [cytosol] + H+ [cytosol] + Phosphate [cytosol]
   Genes: FAMNLECB_00805 or FAMNLECB_03643

26. Dipeptide transport via ABC system  gly glu
   ATP [cytosol] + Gly glu L [extracellular space] + H2O [cytosol] => ADP [cytosol] + Gly glu L [cytosol] + H+ [cytosol] + Phosphate [cytosol]
   Genes: FAMNLECB_00805 or FAMNLECB_03643

27. Dipeptide transport via ABC system  met ala
   ATP [cytosol] + H2O [cytosol] + Met L ala L C8H16N2O3S [extracellular space] => ADP [cytosol] + H+ [cytosol] + Met L ala L C8H16N2O3S [cytosol] + Phosphate [cytosol]
   Genes: FAMNLECB_00805 or FAMNLECB_03643

28. Dipeptide transport via ABC system  gly asp
   ATP [cytosol] + Gly asp L [extracellular space] + H2O [cytosol] => ADP [cytosol] + Gly asp L [cytosol] + H+ [cytosol] + Phosphate [cytosol]
   Genes: FAMNLECB_00805 or FAMNLECB_03643

29. Dipeptide transport via ABC system  gly pro L
   ATP [cytosol] + Gly pro L C7H12N2O3 [extracellular space] + H2O [cytosol] => ADP [cytosol] + Gly pro L C7H12N2O3 [cytosol] + H+ [cytosol] + Phosphate [cytosol]
   Genes: FAMNLECB_00805 or FAMNLECB_03643

30. Dipeptide transport via ABC system  cgly
   ATP [cytosol] + Cys Gly [extracellular space] + H2O [cytosol] => ADP [cytosol] + Cys Gly [cytosol] + H+ [cytosol] + Phosphate [cytosol]
   Genes: FAMNLECB_00805 or FAMNLECB_03643

31. Dipeptide transport via ABC system  ala glu
   Ala L glu L [extracellular space] + ATP [cytosol] + H2O [cytosol] => ADP [cytosol] + Ala L glu L [cytosol] + H+ [cytosol] + Phosphate [cytosol]
   Genes: FAMNLECB_00805 or FAMNLECB_03643

32. Dipeptide transport via ABC system  gly asn
   ATP [cytosol] + Gly asn L [extracellular space] + H2O [cytosol] => ADP [cytosol] + Gly asn L [cytosol] + H+ [cytosol] + Phosphate [cytosol]
   Genes: FAMNLECB_00805 or FAMNLECB_03643

33. 5-Deoxy-D-ribose transport by diffusion
   5'-deoxyribose [cytosol] => 5'-deoxyribose [extracellular space]

34. 1-deoxy-d-xyluose transport
   1-deoxy-D-xylulose [extracellular space] <=> 1-deoxy-D-xylulose [periplasm]
   Genes: FAMNLECB_00111 or FAMNLECB_00782 or FAMNLECB_01524 or FAMNLECB_02944

35. Iron (II) transport via ABC system
   ATP [cytosol] + Fe2+ [extracellular space] + H2O [cytosol] => ADP [cytosol] + Fe2+ [cytosol] + H+ [cytosol] + Phosphate [cytosol]
   Genes: FAMNLECB_02093 or (FAMNLECB_03421 and FAMNLECB_03626)

36. Iron (III) transport via ABC system, EC 3.6.3.30
   ATP [cytosol] + Iron (Fe3+) [extracellular space] + H2O [cytosol] => ADP [cytosol] + Iron (Fe3+) [cytosol] + H+ [cytosol] + Phosphate [cytosol]
   Genes: FAMNLECB_02235

37. Ferric iron uptake, plasma membrane
   Iron (Fe3+) [extracellular space] <=> Iron (Fe3+) [cytosol]
   Genes: FAMNLECB_00004 or (FAMNLECB_00004 and FAMNLECB_00005)

38. D-fructose transport via PEP:Pyr PTS
   D-Fructose [extracellular space] + Phosphoenolpyruvate [cytosol] => D-Fructose 1-phosphate [cytosol] + Pyruvate [cytosol]
   Genes: FAMNLECB_01627 or FAMNLECB_01821 or FAMNLECB_01823 or FAMNLECB_04000 or (FAMNLECB_02275 and FAMNLECB_03998) or (FAMNLECB_01820 and FAMNLECB_01821 and FAMNLECB_01822) or (FAMNLECB_02275 and FAMNLECB_03998 and FAMNLECB_04000)

39. D-galactonate transport via proton symport, reversible
   D-Galactonate [extracellular space] + H+ [extracellular space] => D-Galactonate [cytosol] + H+ [cytosol]
   Genes: FAMNLECB_02176

40. D-galacturonate transport via proton symport, reversible
   D-Galacturonate [extracellular space] + H+ [extracellular space] => D-Galacturonate [cytosol] + H+ [cytosol]
   Genes: FAMNLECB_04119

41. D galactose transport in via proton symport
   D-Galactose [extracellular space] + H+ [extracellular space] => D-Galactose [cytosol] + H+ [cytosol]
   Genes: FAMNLECB_02068

42. D-glucosamine transport via PEP:Pyr PTS
   D-Glucosamine [extracellular space] + Phosphoenolpyruvate [cytosol] => D-Glucosamine 6-phosphate [cytosol] + Pyruvate [cytosol]
   Genes: FAMNLECB_02275 and FAMNLECB_03998

43. Gamma butyrobetaine transport in via ABC system
   ATP [cytosol] + Gamma-butyrobetaine [extracellular space] + H2O [cytosol] => ADP [cytosol] + Gamma-butyrobetaine [cytosol] + H+ [cytosol] + Phosphate [cytosol]
   Genes: FAMNLECB_01916

44. D-gluconate transport via proton symport, reversible
   D-Gluconate [extracellular space] + H+ [extracellular space] => D-Gluconate [cytosol] + H+ [cytosol]
   Genes: FAMNLECB_03180

45. D-glucuronate transport via proton symport, reversible
   D-Glucuronate [extracellular space] + H+ [extracellular space] => D-Glucuronate [cytosol] + H+ [cytosol]
   Genes: FAMNLECB_04119

46. D-glucose transport via ABC system, EC 3.6.3.17
   ATP [cytosol] + D-Glucose [extracellular space] + H2O [cytosol] => ADP [cytosol] + D-Glucose [cytosol] + H+ [cytosol] + Phosphate [cytosol]
   Genes: FAMNLECB_03846 or (FAMNLECB_02254 and FAMNLECB_03846) or (FAMNLECB_02254 and FAMNLECB_03846 and FAMNLECB_03847)

47. D-glucose transport via PEP:Pyr PTS
   D-Glucose [extracellular space] + Phosphoenolpyruvate [cytosol] => D-Glucose 6-phosphate [cytosol] + Pyruvate [cytosol]
   Genes: FAMNLECB_00600 or FAMNLECB_01823 or (FAMNLECB_00600 and FAMNLECB_02324) or (FAMNLECB_00600 and FAMNLECB_02275 and FAMNLECB_03998)

48. L-glutamine transport via ABC system, EC 3.6.3.21
   ATP [cytosol] + L-Glutamine [extracellular space] + H2O [cytosol] => ADP [cytosol] + L-Glutamine [cytosol] + H+ [cytosol] + Phosphate [cytosol]
   Genes: FAMNLECB_00043 or FAMNLECB_01488 or (FAMNLECB_00043 and FAMNLECB_01488) or (FAMNLECB_00041 and FAMNLECB_00043 and FAMNLECB_01078 and FAMNLECB_01081)

49. Glucan transport via ATP transporter
   ATP [cytosol] + Beta-1,3/1,4-glucan (Barley, n=6, Glc beta1->3,4 Glc) [extracellular space] + H2O [cytosol] => ADP [cytosol] + Beta-1,3/1,4-glucan (Barley, n=6, Glc beta1->3,4 Glc) [cytosol] + H+ [cytosol] + Phosphate [cytosol]

50. Glucan transport via ATP transporter
   ATP [cytosol] + Beta-1,3/1,4-glucan (Barley, n=4, Glc beta1->3,4 Glc) [extracellular space] + H2O [cytosol] => ADP [cytosol] + Beta-1,3/1,4-glucan (Barley, n=4, Glc beta1->3,4 Glc) [cytosol] + H+ [cytosol] + Phosphate [cytosol]

51. L-glutamate transport via ABC system, EC 3.6.3.21
   ATP [cytosol] + L-Glutamate [extracellular space] + H2O [cytosol] => ADP [cytosol] + L-Glutamate [cytosol] + H+ [cytosol] + Phosphate [cytosol]
   Genes: FAMNLECB_00043 or FAMNLECB_01488 or (FAMNLECB_00041 and FAMNLECB_00043)

52. Na+/glutamate symport
   L-Glutamate [extracellular space] + Sodium [extracellular space] => L-Glutamate [cytosol] + Sodium [cytosol]
   Genes: FAMNLECB_00997 or FAMNLECB_02608

53. Glycerol 3 phosphate transport in via proton symport
   Glycerol 3-phosphate [extracellular space] + H+ [extracellular space] => Glycerol 3-phosphate [cytosol] + H+ [cytosol]
   Genes: FAMNLECB_03192

54. Glycine betaine transport via ABC system
   ATP [cytosol] + Glycine betaine [extracellular space] + H2O [cytosol] => ADP [cytosol] + Glycine betaine [cytosol] + H+ [cytosol] + Phosphate [cytosol]
   Genes: FAMNLECB_00617 or FAMNLECB_01916 or FAMNLECB_02705

55. Sn-Glycerol 3-phosphate transport via ABC system, EC 3.6.3.20
   ATP [cytosol] + Glycerol 3-phosphate [extracellular space] + H2O [cytosol] => ADP [cytosol] + Glycerol 3-phosphate [cytosol] + H+ [cytosol] + Phosphate [cytosol]
   Genes: FAMNLECB_03846

56. Glycerol-3-phosphate : phosphate antiporter
   Glycerol 3-phosphate [extracellular space] + Phosphate [cytosol] => Glycerol 3-phosphate [cytosol] + Phosphate [extracellular space]
   Genes: FAMNLECB_03192

57. Gly-Cys ABC transporters
   ATP [cytosol] + Gly-Cys [extracellular space] + H2O [cytosol] => ADP [cytosol] + Gly-Cys [cytosol] + Phosphate [cytosol]
   Genes: FAMNLECB_03643

58. Dipeptide transport via ABC system gly-gln
   ATP [cytosol] + Gly-Gln [extracellular space] + H2O [cytosol] => ADP [cytosol] + Gly-Gln [cytosol] + H+ [cytosol] + Phosphate [cytosol]
   Genes: FAMNLECB_03643

59. Tripeptide transport
   ATP [cytosol] + Glycine-glycine-glutamine tripeptide [extracellular space] + H2O [cytosol] => ADP [cytosol] + Glycine-glycine-glutamine tripeptide [cytosol] + H+ [cytosol] + Phosphate [cytosol]
   Genes: FAMNLECB_03643

60. Gly-Leu ABC transporters
   ATP [cytosol] + Gly-Leu [extracellular space] + H2O [cytosol] => ADP [cytosol] + Gly-Leu [cytosol] + Phosphate [cytosol]
   Genes: FAMNLECB_03643

61. Dipeptide transport via ABC system gly-met
   ATP [cytosol] + Gly-Met [extracellular space] + H2O [cytosol] => ADP [cytosol] + Gly-Met [cytosol] + H+ [cytosol] + Phosphate [cytosol]
   Genes: FAMNLECB_03643

62. Gly-Phe ABC transporters
   ATP [cytosol] + Gly-Phe [extracellular space] + H2O [cytosol] => ADP [cytosol] + Gly-Phe [cytosol] + Phosphate [cytosol]
   Genes: FAMNLECB_03643

63. Gly-Try ABC transporters
   ATP [cytosol] + Gly-Tyr [extracellular space] + H2O [cytosol] => ADP [cytosol] + Gly-Tyr [cytosol] + Phosphate [cytosol]
   Genes: FAMNLECB_03643

64. Glycine transport via ABC system
   ATP [cytosol] + Glycine [periplasm] + H2O [cytosol] => ADP [cytosol] + Glycine [cytosol] + H+ [cytosol] + Phosphate [cytosol]
   Genes: FAMNLECB_03928 and FAMNLECB_03929 and FAMNLECB_03930 and FAMNLECB_03931

65. Glutathione transport
   ATP [cytosol] + Reduced glutathione [extracellular space] + H2O [cytosol] => ADP [cytosol] + Reduced glutathione [cytosol] + H+ [cytosol] + Phosphate [cytosol]
   Genes: FAMNLECB_00041 and FAMNLECB_00042

66. H2s transport (diffusion)
   Hydrogen sulfide [cytosol] <=> Hydrogen sulfide [extracellular space]
   Genes: none (spontaneous)

67. Hexadecanoate transport via proton symport
   H+ [periplasm] + Hexadecanoate (n-C16:0) [periplasm] => H+ [cytosol] + Hexadecanoate (n-C16:0) [cytosol]
   Genes: FAMNLECB_02846

68. Mercury transport
   Mercury charged 2 [extracellular space] <=> Mercury charged 2 [cytosol]

69. L-histidine transport via ABC system, EC 3.6.3.21
   ATP [cytosol] + H2O [cytosol] + L-Histidine [extracellular space] => ADP [cytosol] + H+ [cytosol] + L-Histidine [cytosol] + Phosphate [cytosol]
   Genes: FAMNLECB_00041 or FAMNLECB_00043 or FAMNLECB_01334 or FAMNLECB_01488

70. Ydroxyphenylacetate transport in via proton symporter
   4-Hydroxyphenylacetate [extracellular space] + H+ [extracellular space] => 4-Hydroxyphenylacetate [cytosol] + H+ [cytosol]
   Genes: FAMNLECB_01722

71. Hydroquinone transport inout via proton symport
   H+ [extracellular space] + Hydroquinone [extracellular space] <=> H+ [cytosol] + Hydroquinone [cytosol]

72. L-isoleucine transport via ABC system
   ATP [cytosol] + H2O [cytosol] + L-Isoleucine [extracellular space] => ADP [cytosol] + H+ [cytosol] + L-Isoleucine [cytosol] + Phosphate [cytosol]
   Genes: FAMNLECB_00043 or FAMNLECB_01488

73. L isoleucine reversible transport via proton symport
   H+ [extracellular space] + L-Isoleucine [extracellular space] => H+ [cytosol] + L-Isoleucine [cytosol]
   Genes: FAMNLECB_00547 or FAMNLECB_04367

74. Inositol transport in via ABC transport
   ATP [cytosol] + H2O [cytosol] + Myo-Inositol [extracellular space] => ADP [cytosol] + H+ [cytosol] + Myo-Inositol [cytosol] + Phosphate [cytosol]
   Genes: FAMNLECB_02235

75. Inositol transport in via proton symport
   H+ [extracellular space] + Myo-Inositol [extracellular space] => H+ [cytosol] + Myo-Inositol [cytosol]
   Genes: FAMNLECB_02068 or FAMNLECB_02954

76. Potassium transport via uniport (facilitated diffusion)
   Potassium [extracellular space] <=> Potassium [cytosol]
   Genes: FAMNLECB_04615

77. Lactose transport via ABC system (import)
   ATP [cytosol] + H2O [cytosol] + Lactose [extracellular space] => ADP [cytosol] + H+ [cytosol] + Lactose [cytosol] + Phosphate [cytosol]
   Genes: FAMNLECB_03846 or (FAMNLECB_02253 and FAMNLECB_02255 and FAMNLECB_02256)

78. L-leucine transport via ABC system
   ATP [cytosol] + H2O [cytosol] + L-Leucine [extracellular space] => ADP [cytosol] + H+ [cytosol] + L-Leucine [cytosol] + Phosphate [cytosol]
   Genes: FAMNLECB_00043 or FAMNLECB_01488

79. L-leucine transport in via sodium symport
   L-Leucine [periplasm] + Sodium [periplasm] <=> L-Leucine [cytosol] + Sodium [cytosol]
   Genes: FAMNLECB_00721

80. L leucine reversible transport via proton symport
   H+ [extracellular space] + L-Leucine [extracellular space] => H+ [cytosol] + L-Leucine [cytosol]
   Genes: FAMNLECB_00547 or FAMNLECB_04367

81. Tripeptide transport
   ATP [cytosol] + H2O [cytosol] + Lysine-glutamine-glycine tripeptide [extracellular space] => ADP [cytosol] + H+ [cytosol] + Lysine-glutamine-glycine tripeptide [cytosol] + Phosphate [cytosol]
   Genes: FAMNLECB_03643

82. L lysine transport out via proton antiport reversible
   H+ [extracellular space] + L-Lysine [cytosol] => H+ [cytosol] + L-Lysine [extracellular space]
   Genes: FAMNLECB_00767 or FAMNLECB_02242

83. MALTHPabc
   ATP [cytosol] + H2O [cytosol] + Maltoheptaose [extracellular space] => ADP [cytosol] + H+ [cytosol] + Maltoheptaose [cytosol] + Phosphate [cytosol]
   Genes: FAMNLECB_02254 and FAMNLECB_03846 and FAMNLECB_03847

84. Maltohexaose transport via ABC system
   ATP [cytosol] + H2O [cytosol] + Maltohexaose [extracellular space] => ADP [cytosol] + H+ [cytosol] + Maltohexaose [cytosol] + Phosphate [cytosol]
   Genes: FAMNLECB_03846 and FAMNLECB_03847 and FAMNLECB_03853

85. Maltotriose transport via ABC system, EC 3.6.3
   ATP [cytosol] + H2O [cytosol] + Maltotriose [extracellular space] => ADP [cytosol] + H+ [cytosol] + Maltotriose [cytosol] + Phosphate [cytosol]
   Genes: FAMNLECB_03846 and FAMNLECB_03847 and FAMNLECB_03853

86. Maltose transport via ABC system, EC 3.6.3.19
   ATP [cytosol] + H2O [cytosol] + Maltose [extracellular space] => ADP [cytosol] + H+ [cytosol] + Maltose [cytosol] + Phosphate [cytosol]
   Genes: FAMNLECB_03846 or FAMNLECB_03853 or (FAMNLECB_02254 and FAMNLECB_03846) or (FAMNLECB_03846 and FAMNLECB_03847) or (FAMNLECB_00035 and FAMNLECB_00036 and FAMNLECB_00037) or (FAMNLECB_02254 and FAMNLECB_03846 and FAMNLECB_03847)

87. Maltose transport via PEP:Pyr PTS
   Maltose [extracellular space] + Phosphoenolpyruvate [cytosol] => Maltose 6'-phosphate [cytosol] + Pyruvate [cytosol]
   Genes: (FAMNLECB_00600 and FAMNLECB_02324) or (FAMNLECB_02275 and FAMNLECB_03998)

88. D-Malate transport (transport mechanism unknown - evidence from biolog data)
   D-Malate [extracellular space] <=> D-Malate [cytosol]

89. D-mannose transport via PEP:Pyr PTS
   D-Mannose [extracellular space] + Phosphoenolpyruvate [cytosol] => D-Mannose 6-phosphate [cytosol] + Pyruvate [cytosol]
   Genes: FAMNLECB_00600 or FAMNLECB_01821 or FAMNLECB_01823 or FAMNLECB_04000 or (FAMNLECB_01627 and FAMNLECB_02275 and FAMNLECB_03998) or (FAMNLECB_01820 and FAMNLECB_01821 and FAMNLECB_01822)

90. D-methionine transport via ABC system
   ATP [cytosol] + H2O [cytosol] + D-Methionine [extracellular space] => ADP [cytosol] + H+ [cytosol] + D-Methionine [cytosol] + Phosphate [cytosol]
   Genes: FAMNLECB_01076 or FAMNLECB_03467 or (FAMNLECB_01074 and FAMNLECB_01075 and FAMNLECB_01076)

91. L-Methionine S-oxide transport via ABC system
   ATP [cytosol] + H2O [cytosol] + L-Methionine Sulfoxide [extracellular space] => ADP [cytosol] + H+ [cytosol] + L-Methionine Sulfoxide [cytosol] + Phosphate [cytosol]
   Genes: FAMNLECB_01076

92. L-Methionine R-oxide transport via ABC system
   ATP [cytosol] + H2O [cytosol] + L-methionine-R-sulfoxide [extracellular space] => ADP [cytosol] + H+ [cytosol] + L-methionine-R-sulfoxide [cytosol] + Phosphate [cytosol]
   Genes: FAMNLECB_01076

93. L-methionine transport via ABC system
   ATP [cytosol] + H2O [cytosol] + L-Methionine [extracellular space] => ADP [cytosol] + H+ [cytosol] + L-Methionine [cytosol] + Phosphate [cytosol]
   Genes: FAMNLECB_00043 or FAMNLECB_01488 or FAMNLECB_03467 or (FAMNLECB_01076 and FAMNLECB_03467) or (FAMNLECB_01074 and FAMNLECB_01075 and FAMNLECB_01076)

94. Magnesium transport in/out via permease (no H+)
   Magnesium [cytosol] <=> Magnesium [extracellular space]
   Genes: FAMNLECB_00029

95. Mannitol transport via PEP:Pyr PTS
   D-Mannitol [extracellular space] + Phosphoenolpyruvate [cytosol] => D-Mannitol 1-phosphate [cytosol] + Pyruvate [cytosol]
   Genes: FAMNLECB_01620 or (FAMNLECB_02275 and FAMNLECB_03998)

96. Manganese transport via ABC system, EC 3.6.3.35
   ATP [cytosol] + H2O [cytosol] + Manganese [extracellular space] => ADP [cytosol] + H+ [cytosol] + Manganese [cytosol] + Phosphate [cytosol]
   Genes: FAMNLECB_04278 or (FAMNLECB_02388 and FAMNLECB_02390) or (FAMNLECB_02389 and FAMNLECB_02390) or (FAMNLECB_02388 and FAMNLECB_02389 and FAMNLECB_02390)

97. NADH: quinone oxidoreductas, NQR-type
   4 H+ [cytosol] + Sodium [cytosol] + NADH [cytosol] + Ubiquinone-8 [cytosol] => 3 H+ [periplasm] + Sodium [periplasm] + NAD+ [cytosol] + Ubiquinol-8 [cytosol]
   Genes: FAMNLECB_00789 and FAMNLECB_00790 and FAMNLECB_00791 and FAMNLECB_00792 and FAMNLECB_00793 and FAMNLECB_00794

98. Nickel transport via ABC system, EC 3.6.3.24
   ATP [cytosol] + H2O [cytosol] + Nickel [extracellular space] => ADP [cytosol] + H+ [cytosol] + Nickel [cytosol] + Phosphate [cytosol]
   Genes: FAMNLECB_01916

99. Octadecanoate transport via proton symport
   H+ [periplasm] + Octadecanoate (n-C18:0) [periplasm] => H+ [cytosol] + Octadecanoate (n-C18:0) [cytosol]
   Genes: FAMNLECB_02845

100. Octadecenoate transport via proton symport
   H+ [periplasm] + Octadecenoate (n-C18:1) [periplasm] => H+ [cytosol] + Octadecenoate (n-C18:1) [cytosol]
   Genes: FAMNLECB_02845

101. Phosphate transport in/out via three Na+ symporter
   3 Sodium [extracellular space] + Phosphate [extracellular space] => 3 Sodium [cytosol] + Phosphate [cytosol]
   Genes: FAMNLECB_01608

102. Propanoyl phosphate transport (transport mechanism unknown - evidence from biolog data)
   Propanoyl phosphate [extracellular space] <=> Propanoyl phosphate [cytosol]

103. L-proline transport via ABC system
   ATP [cytosol] + H2O [cytosol] + L-Proline [extracellular space] => ADP [cytosol] + H+ [cytosol] + Phosphate [cytosol] + L-Proline [cytosol]
   Genes: FAMNLECB_00043 or FAMNLECB_00617 or FAMNLECB_01488 or FAMNLECB_02705

104. Putrescine transport via ABC system, EC 3.6.3.31
   ATP [cytosol] + H2O [cytosol] + Putrescine [extracellular space] => ADP [cytosol] + H+ [cytosol] + Phosphate [cytosol] + Putrescine [cytosol]
   Genes: FAMNLECB_00974 or FAMNLECB_01199 or FAMNLECB_02235

105. Agmatine/putrescine antiporter (periplasm)
   Agmatine [periplasm] + Putrescine [cytosol] <=> Agmatine [cytosol] + Putrescine [periplasm]
   Genes: FAMNLECB_00582

106. Quinate transport (transport mechanism unknown - evidence from biolog data)
   Quinate [extracellular space] <=> Quinate [cytosol]

107. Raffinose transport in via proton symport
   H+ [extracellular space] + Raffinose [extracellular space] => H+ [cytosol] + Raffinose [cytosol]

108. L-Rhamnose transport (transport mechanism unknown - evidence from biolog data)
   L-Rhamnose [extracellular space] <=> L-Rhamnose [cytosol]

109. L-rhamnose transport (ATP-dependent)
   ATP [cytosol] + H2O [cytosol] + L-Rhamnose [extracellular space] => ADP [cytosol] + H+ [cytosol] + Phosphate [cytosol] + L-Rhamnose [cytosol]
   Genes: FAMNLECB_00804 and FAMNLECB_00805

110. Nicotinamide riboside transport into periplasm
   N Ribosylnicotinamide [extracellular space] => N Ribosylnicotinamide [periplasm]

111. Nicotinamide riboside transport
   N Ribosylnicotinamide [periplasm] => N Ribosylnicotinamide [cytosol]
   Genes: FAMNLECB_00324

112. Salicin transport via PEP:Pyr PTS
   Phosphoenolpyruvate [cytosol] + Salicin [extracellular space] => Pyruvate [cytosol] + Salicin 6-phosphate [cytosol]
   Genes: FAMNLECB_02275 and FAMNLECB_03998

113. Tripeptide transport
   ATP [cytosol] + H2O [cytosol] + Serine-glutamine-glycine tripeptide [extracellular space] => ADP [cytosol] + H+ [cytosol] + Phosphate [cytosol] + Serine-glutamine-glycine tripeptide [cytosol]
   Genes: FAMNLECB_03643

114. SKMt2
   H+ [extracellular space] + Shikimate [extracellular space] => H+ [cytosol] + Shikimate [cytosol]
   Genes: FAMNLECB_03536

115. Sulfate transport in via proton symport
   H+ [extracellular space] + Sulfate [extracellular space] => H+ [cytosol] + Sulfate [cytosol]
   Genes: FAMNLECB_02950

116. Spermidine transport via ABC system, EC 3.6.3.31
   ATP [cytosol] + H2O [cytosol] + Spermidine [extracellular space] => ADP [cytosol] + H+ [cytosol] + Phosphate [cytosol] + Spermidine [cytosol]
   Genes: FAMNLECB_00974 or FAMNLECB_02235

117. Sucrose ABC transporter (periplasm)
   ATP [cytosol] + H2O [cytosol] + Sucrose [periplasm] => ADP [cytosol] + H+ [cytosol] + Phosphate [cytosol] + Sucrose [cytosol]
   Genes: FAMNLECB_02254

118. Sucrose transport via PEP:Pyr PTS
   Phosphoenolpyruvate [cytosol] + Sucrose [extracellular space] => Pyruvate [cytosol] + Sucrose 6-phosphate [cytosol]
   Genes: (FAMNLECB_02275 and FAMNLECB_03998) or (FAMNLECB_02275 and FAMNLECB_03582 and FAMNLECB_03998)

119. Sulfate transport via ABC system, EC 3.6.3.25
   ATP [cytosol] + H2O [cytosol] + Sulfate [extracellular space] => ADP [cytosol] + H+ [cytosol] + Phosphate [cytosol] + Sulfate [cytosol]
   Genes: FAMNLECB_00973 or FAMNLECB_01199 or FAMNLECB_02235

120. Sulfur diffusion
   Sulfur [extracellular space] <=> Sulfur [cytosol]
   Genes: none (spontaneous)

121. Taurine transport via ABC system, EC 3.6.3.36
   ATP [cytosol] + H2O [cytosol] + Taurine [extracellular space] => ADP [cytosol] + H+ [cytosol] + Phosphate [cytosol] + Taurine [cytosol]
   Genes: FAMNLECB_01198 or FAMNLECB_01199

122. Trehalose  transport via ABC system
   ATP [cytosol] + H2O [cytosol] + Trehalose [extracellular space] => ADP [cytosol] + H+ [cytosol] + Phosphate [cytosol] + Trehalose [cytosol]
   Genes: FAMNLECB_02254 and FAMNLECB_03846 and FAMNLECB_03847

123. Trehalose transport via PEP:Pyr PTS, EC 2.7.1.69
   Phosphoenolpyruvate [cytosol] + Trehalose [extracellular space] => Pyruvate [cytosol] + Alpha,alpha'-Trehalose 6-phosphate [cytosol]
   Genes: FAMNLECB_02275 and FAMNLECB_03998

124. Thiosulfate permease
   H+ [extracellular space] + Thiosulfate [extracellular space] => H+ [cytosol] + Thiosulfate [cytosol]
   Genes: FAMNLECB_03746

125. Thiosulfate transport via ABC system, EC 3.6.3.25
   ATP [cytosol] + H2O [cytosol] + Thiosulfate [extracellular space] => ADP [cytosol] + H+ [cytosol] + Phosphate [cytosol] + Thiosulfate [cytosol]
   Genes: FAMNLECB_00973 or FAMNLECB_02235

126. Tetradecanoate transport via proton symport
   H+ [periplasm] + Tetradecanoate (n-C14:0) [periplasm] => H+ [cytosol] + Tetradecanoate (n-C14:0) [cytosol]
   Genes: FAMNLECB_02844

127. L-valine transport via ABC system
   ATP [cytosol] + H2O [cytosol] + L-Valine [extracellular space] => ADP [cytosol] + H+ [cytosol] + Phosphate [cytosol] + L-Valine [cytosol]
   Genes: FAMNLECB_00043 or FAMNLECB_01488

128. L valine reversible transport via proton symport
   H+ [extracellular space] + L-Valine [extracellular space] => H+ [cytosol] + L-Valine [cytosol]
   Genes: FAMNLECB_00547 or FAMNLECB_04367

129. Xylotriose ABC transport
   ATP [cytosol] + H2O [cytosol] + Xylotriose [extracellular space] => ADP [cytosol] + H+ [cytosol] + Phosphate [cytosol] + Xylotriose [cytosol]

130. Oligo-xylan ABC transport
   ATP [cytosol] + H2O [cytosol] + Xylan (4 backbone units, 1 glcur side chain) [extracellular space] => ADP [cytosol] + H+ [cytosol] + Phosphate [cytosol] + Xylan (4 backbone units, 1 glcur side chain) [cytosol]
   Genes: FAMNLECB_00804 and FAMNLECB_00805

131. Xylobiose ABC transport
   ATP [cytosol] + H2O [cytosol] + Xylobiose [extracellular space] => ADP [cytosol] + H+ [cytosol] + Phosphate [cytosol] + Xylobiose [cytosol]

132. D-xylose transport via ABC system
   ATP [cytosol] + H2O [cytosol] + D-Xylose [extracellular space] => ADP [cytosol] + H+ [cytosol] + Phosphate [cytosol] + D-Xylose [cytosol]
   Genes: FAMNLECB_00448 or (FAMNLECB_00804 and FAMNLECB_00805)

133. D-xylose transport in via proton symport
   H+ [extracellular space] + D-Xylose [extracellular space] => H+ [cytosol] + D-Xylose [cytosol]
   Genes: FAMNLECB_02068

134. Zinc transport via ABC system, EC 3.6.3.5
   ATP [cytosol] + H2O [cytosol] + Zinc [extracellular space] => ADP [cytosol] + H+ [cytosol] + Phosphate [cytosol] + Zinc [cytosol]
   Genes: FAMNLECB_00097 or (FAMNLECB_00097 and FAMNLECB_01359)

135. Acetoin transport via ABC system
   R Acetoin [extracellular space] + ATP [cytosol] + H2O [cytosol] => R Acetoin [cytosol] + ADP [cytosol] + H+ [cytosol] + Phosphate [cytosol]
   Genes: FAMNLECB_00909 or (FAMNLECB_00909 and FAMNLECB_00910)

136. Acetoin efflux  via ABC system
   R Acetoin [cytosol] + ATP [cytosol] + H2O [cytosol] => R Acetoin [extracellular space] + ADP [cytosol] + H+ [cytosol] + Phosphate [cytosol]
   Genes: FAMNLECB_00909 and FAMNLECB_00910

137. Citrate transport via acetate antiport
   Acetate [extracellular space] + Citrate [cytosol] => Acetate [cytosol] + Citrate [extracellular space]
   Genes: FAMNLECB_02136

138. Iron  III  dicitrate transport via ABC system
   ATP [cytosol] + 2 Citrate [extracellular space] + Iron (Fe3+) [extracellular space] + H2O [cytosol] => ADP [cytosol] + 2 Citrate [cytosol] + Iron (Fe3+) [cytosol] + H+ [cytosol] + Phosphate [cytosol]
   Genes: FAMNLECB_02094

139. Molybdate transport via ABC system, EC 3.6.3.29
   ATP [cytosol] + H2O [cytosol] + Molybdate [extracellular space] => ADP [cytosol] + H+ [cytosol] + Molybdate [cytosol] + Phosphate [cytosol]
   Genes: FAMNLECB_00973

140. T06232b, EC 3.6.3.29
   ATP [cytosol] + H2O [cytosol] + Molybdate [cytosol] => ADP [cytosol] + H+ [cytosol] + Molybdate [extracellular space] + Phosphate [cytosol]

141. D-ribose transport via ABC system, EC 3.6.3.17
   ATP [cytosol] + H2O [cytosol] + D-Ribose [extracellular space] => ADP [cytosol] + H+ [cytosol] + Phosphate [cytosol] + D-Ribose [cytosol]
   Genes: FAMNLECB_00447 or FAMNLECB_03656 or FAMNLECB_03846 or (FAMNLECB_00097 and FAMNLECB_04250) or (FAMNLECB_02254 and FAMNLECB_03846) or (FAMNLECB_00446 and FAMNLECB_03656 and FAMNLECB_04250) or (FAMNLECB_00448 and FAMNLECB_03657 and FAMNLECB_04251) or (FAMNLECB_02254 and FAMNLECB_03846 and FAMNLECB_03847) or (FAMNLECB_03655 and FAMNLECB_03656 and FAMNLECB_03657)

142. D ribose transport out via ABC system
   ATP [cytosol] + H2O [cytosol] + D-Ribose [cytosol] => ADP [cytosol] + H+ [cytosol] + Phosphate [cytosol] + D-Ribose [extracellular space]
   Genes: FAMNLECB_03655 and FAMNLECB_03656 and FAMNLECB_03657